Cardiolipin Biosynthesis CL(i-14:0/i-12:0/i-18:0/a-15:0)[rac] (SMP0432313)

Organism: Mus musculus
Category: Metabolite Pathway / Metabolic

Summary
Cardiolipin (CL) is an important component of the inner mitochondrial membrane where it constitutes about 20% of the total lipid composition. It is essential for the optimal function of numerous enzymes that are involved in mitochondrial energy metabolism (Wikipedia). Cardiolipin biosynthesis occurs mainly in the mitochondria, but there also exists an alternative synthesis route for CDP-diacylglycerol that takes place in the endoplasmic reticulum. This second route may supplement this pathway. All membrane-localized enzymes are coloured dark green in the image. First, dihydroxyacetone phosphate (or glycerone phosphate) from glycolysis is used by the cytosolic enzyme glycerol-3-phosphate dehydrogenase [NAD(+)] to synthesize sn-glycerol 3-phosphate. Second, the mitochondrial outer membrane enzyme glycerol-3-phosphate acyltransferase esterifies an acyl-group to the sn-1 position of sn-glycerol 3-phosphate to form 1-acyl-sn-glycerol 3-phosphate (lysophosphatidic acid or LPA). Third, the enzyme 1-acyl-sn-glycerol-3-phosphate acyltransferase converts LPA into phosphatidic acid (PA or 1,2-diacyl-sn-glycerol 3-phosphate) by esterifying an acyl-group to the sn-2 position of the glycerol backbone. PA is then transferred to the inner mitochondrial membrane to continue cardiolipin synthesis. Fourth, magnesium-dependent phosphatidate cytidylyltransferase catalyzes the conversion of PA into CDP-diacylglycerol. Fifth, CDP-diacylglycerol--glycerol-3-phosphate 3-phosphatidyltransferase synthesizes phosphatidylglycerophosphate (PGP). Sixth, phosphatidylglycerophosphatase and protein-tyrosine phosphatase dephosphorylates PGP to form phosphatidylglycerol (PG). Last, cardiolipin synthase catalyzes the synthesis of cardiolipin by transferring a phosphatidyl group from a second CDP-diacylglycerol to PG. It requires a divalent metal cation cofactor.

References
PMID 3027100, PMID 3755721, PMID 3015943, PMID 1721057, PMID 16682971, PMID 16141072